Organism: Mus musculus
Category: Metabolic
Propagated by homology from PW033797

Reactions among these elements
1. Dihydroxyacetone phosphate + NADH => Glycerol 3-phosphate + NAD; catalysed by Glycerol-3-phosphate dehydrogenase [NAD(+)], cytoplasmic (Gpd1)
2. Palmitoleyl-CoA + Glycerol 3-phosphate => Coenzyme A + LysoPA(16:1(9Z)/0:0); catalysed by Glycerol-3-phosphate acyltransferase (Gpam), glycerol-3-phosphate acyltransferase
3. LysoPA(16:1(9Z)/0:0) + Dihomo-γ-Linolenoyl-CoA => Coenzyme A + PA(16:1(9Z)/20:3(8Z,11Z,14Z)); catalysed by 1-Acyl-sn-glycerol-3-phosphate acyltransferase (Agpat2)
4. PA(16:1(9Z)/20:3(8Z,11Z,14Z)) + Water => DG(16:1(9Z)/20:3(8Z,11Z,14Z)/0:0) + Phosphate; catalysed by Phosphatidate phosphatase (Lpin1)
5. DG(16:1(9Z)/20:3(8Z,11Z,14Z)/0:0) + Meadoyl-CoA => TG(16:1(9Z)/20:3(8Z,11Z,14Z)/20:3(5Z,8Z,11Z)) + Coenzyme A; catalysed by Diacylglycerol O-acyltransferase

Proteins
Glycerol-3-phosphate dehydrogenase [NAD(+)], cytoplasmic (Gpd1, P13707); Glycerol-3-phosphate dehydrogenase [NAD(+)], cytoplasmic (Gpd1, Q5DTS5); Glycerol-3-phosphate acyltransferase; 1-acyl-sn-glycerol-3-phosphate acyltransferase

Genes in the diagram
Gpam, Agpat1, Lpin1, Dgat1

Metabolites
Coenzyme A; DG(16:1(9Z)/20:3(8Z,11Z,14Z)/0:0); Dihomo-γ-Linolenoyl-CoA; Dihydroxyacetone phosphate; Glycerol 3-phosphate; Hydrogen Ion; LysoPA(16:1(9Z)/0:0); Meadoyl-CoA; NAD; NADH; PA(16:1(9Z)/20:3(8Z,11Z,14Z)); Palmitoleyl-CoA; Phosphate; TG(16:1(9Z)/20:3(8Z,11Z,14Z)/20:3(5Z,8Z,11Z)); Water

Description
A triglyceride (TG, triacylglycerol, TAG, or triacylglyceride) is an ester derived from glycerol and three fatty acids. Triglycerides are the main constituents of body fat in humans and other animals, as well as vegetable fat. They are also present in the blood to enable the bidirectional transference of adipose fat and blood glucose from the liver, and are a major component of human skin oils. (Wikipedia) De novo biosynthesis of triglycerides is also known as the phosphatidic acid pathway, and it is mainly associated with the liver and adipose tissue. All membrane-localized enzymes are coloured dark green in the image. First, dihydroxyacetone phosphate (or glycerone phosphate) from glycolysis is used by the cytosolic enzyme glycerol-3-phosphate dehydrogenase [NAD(+)] to synthesize sn-glycerol 3-phosphate. Second, the mitochondrial outer membrane enzyme glycerol-3-phosphate acyltransferase esterifies an acyl-group to the sn-1 position of sn-glycerol 3-phosphate to form 1-acyl-sn-glycerol 3-phosphate (lysophosphatidic acid or LPA). The next three steps are localized to the endoplasmic reticulum membrane. The enzyme 1-acyl-sn-glycerol-3-phosphate acyltransferase converts LPA into phosphatidic acid (1,2-diacyl-sn-glycerol 3-phosphate) by esterifying an acyl-group to the sn-2 position of the glycerol backbone. Next, magnesium-dependent phosphatidate phosphatase catalyzes the conversion of phosphatidic acid into diacylglycerol. Last, the enzyme diacylglycerol O-acyltransferase synthesizes triacylglycerol from diacylglycerol and a fatty acyl-CoA.

Pathway: De Novo Triacylglycerol Biosynthesis TG(16:1(9Z)/20:3(8Z,11Z,14Z)/20:3(5Z,8Z,11Z)) (PW141832)